# Vancomycin resistance - Listeria monocytogenes HCC23 (serotype 4a)
KEGG pathway lmh01502
Organism: Listeria monocytogenes HCC23 (serotype 4a) (Prokaryotes > Bacteria > Bacilli > Listeria)
Derived from the reference map by orthology, which does not show that the pathway is active here.
Class: Human Diseases > Drug resistance: antimicrobial

[Genes]
LMHCC_1773: D-alanine--D-alanine ligase (D-alanylalanine synthetase)(D-Ala-D-Ala ligase) [K01921; EC 6.3.2.4]
alr (LMHCC_1740): alanine racemase [K01775; EC 5.1.1.1]
LMHCC_1772: UDP-N-acetylmuramoyl-tripeptide--D-alanyl-D-alanine ligase (UDP-MurNAc-pentapeptide synthetase) (D-alanyl-D-alanine-adding enzyme) [K01929; EC 6.3.2.10]
mraY (LMHCC_0524): phospho-N-acetylmuramoyl-pentapeptide-transferase [K01000; EC 2.7.8.13]
murG (LMHCC_0527): undecaprenyldiphospho-muramoylpentapeptide beta-N-acetylglucosaminyltransferase [K02563; EC 2.4.1.227]
LMHCC_0701: D-alanyl-D-alanine carboxypeptidase family protein [K07260; EC 3.4.17.14]
